One subsystem of SRR9220197.asm1 (Gibbons-Lab/2021_microbiome_course_data), a genome-scale metabolic model of an organism or community that the file does not name: 4 reactions and 3 genes.
The model file names no subsystems; reactions are grouped by the subsystem or pathway that their identifiers have in BiGG, VMH, KEGG or MetaCyc, so a group may be only a fragment of its pathway.

1. 2-dehydro-3-deoxy-phosphogluconate aldolase, EC 4.1.3.16, 4.1.3.42
   4 Hydroxy 2 oxoglutarate ⇌ Glyoxylate + Pyruvate  (cytosol)
   Rhea 18169, 18170; KEGG R00470; MetaNetX MNXR97219

2. Glyoxylate oxidase
   Glyoxylate + H2O + NAD+ → 2 H+ + NADH + Oxalate  (cytosol)
   Genes: k141_49_143
   MetaNetX MNXR100304

3. Serine-glyoxilate aminotransferase, EC 2.6.1.45
   Glyoxylate + L-Serine ⇌ Glycine + Hydroxypyruvate  (cytosol)
   Rhea 19125, 19126; KEGG R00588; MetaNetX MNXR104361

4. (3R)-3-Hydroxybutanoyl-CoA hydro-lyase, EC 4.2.1.55
   (R)-3-Hydroxybutyryl-CoA ⇌ Crotonoyl-CoA + H2O  (cytosol)
   Genes: k141_62_227 or k141_62_228
   MetaNetX MNXR94890

Genes: k141_49_143, k141_62_227, k141_62_228

Subsystem: Glyoxylate and dicarboxylate metabolism